One subsystem of iATCC19606 (hzauzqy/Exogenous-Nutrients), a genome-scale metabolic model of an organism or community that the file does not name: 44 reactions and 42 genes.

1. Urea amidohydrolase, EC 3.5.1.5
   Urea + H2O → 2 Ammonia + CO2  (cytoplasm)
   Genes: COBRAProtein30 [PROKKA_00276] and COBRAProtein29 [PROKKA_00275] and COBRAProtein28 [PROKKA_00274]

2. Urea:carbon-dioxide ligase (ADP-forming), EC 6.3.4.6
   HCO3- + Urea + ATP → Orthophosphate + ADP + Urea-1-carboxylate  (cytoplasm)
   Genes: COBRAProtein204 [PROKKA_03612]

3. Urea-1-carboxylate amidohydrolase, EC 3.5.1.54
   Urea-1-carboxylate + H2O → 2 Ammonia + 2 CO2  (cytoplasm)
   Genes: COBRAProtein1 [PROKKA_03600] or COBRAProtein2 [PROKKA_03618]

4. 4-Aminobutyraldehyde:NAD+ oxidoreductase, EC 1.2.1.3
   NADP+ + 4-Aminobutyraldehyde + H2O ⇌ 4-Aminobutanoate + NADPH + H+  (cytoplasm)
   Genes: COBRAProtein186 [PROKKA_02119] or COBRAProtein187 [PROKKA_02541] or COBRAProtein188 [PROKKA_03701] or COBRAProtein185 [PROKKA_00219]

5. L-histidine:4-aminobutanoate ligase (ADP-forming), EC 6.3.2.11
   4-Aminobutanoate + ATP + L-Histidine → Orthophosphate + Homocarnosine + ADP  (cytoplasm)
   Genes: COBRAProtein225 [PROKKA_02353]

6. 4-Guanidinobutanamide amidohydrolase, EC 3.5.1.4
   Ammonia + 4-Guanidinobutanoate ⇌ 4-Guanidinobutanamide + H2O  (cytoplasm)
   Genes: COBRAProtein469 [PROKKA_02766] or COBRAProtein2 [PROKKA_03618]

7. trans-4-Hydroxy-L-proline:NAD+ 5-oxidoreductase, EC 1.5.1.2
   NAD+ + Hydroxyproline → NADH + L-1-Pyrroline-3-hydroxy-5-carboxylate + H+  (cytoplasm)
   Genes: COBRAProtein293 [PROKKA_03490] or COBRAProtein292 [PROKKA_00532]

8. L-1-pyrroline-3-hydroxy-5-carboxylate:NAD+ oxidoreductase, EC 1.2.1.88
   L-1-Pyrroline-3-hydroxy-5-carboxylate + NAD+ + H2O → NADH + L-erythro-4-Hydroxyglutamate + H+  (cytoplasm)
   Genes: COBRAProtein184 [PROKKA_03130]

9. L-Erythro-4-Hydroxyglutamate:NAD+ oxidoreductase, EC 1.2.1.88
   L-erythro-4-Hydroxyglutamate + NAD+ + H2O ⇌ NADH + L-4-Hydroxyglutamate semialdehyde + H+  (cytoplasm)
   Genes: COBRAProtein184 [PROKKA_03130]

10. L-erythro-4-hydroxyglutamate:2-oxoglutarate aminotransferase, EC 2.6.1.1, 2.6.1.23
   L-erythro-4-Hydroxyglutamate + 2-Oxoglutarate → L-Glutamate + (4R)-4-Hydroxy-2-oxoglutarate  (cytoplasm)
   Genes: COBRAProtein112 [PROKKA_02062]

11. L-glutamate:NAD+ oxidoreductase (deaminating), EC 1.4.1.2, 1.4.1.3
   L-Glutamate + NAD+ + H2O → NADH + 2-Oxoglutarate + Ammonia + H+  (cytoplasm)
   Genes: COBRAProtein69 [PROKKA_01509] or COBRAProtein68 [PROKKA_00288]

12. N2-succinyl-L-ornithine:2-oxoglutarate 5-aminotransferase, EC 2.6.1.81
   2-Oxoglutarate + N2-Succinyl-L-ornithine → L-Glutamate + N-Succinyl-L-glutamate 5-semialdehyde  (cytoplasm)
   Genes: COBRAProtein592 [PROKKA_01510] or COBRAProtein593 [PROKKA_03314]

13. L-Glutamate:NADP+ oxidoreductase (deaminating), EC 1.4.1.3, 1.4.1.4, 1.4.1.13
   NADP+ + L-Glutamate + H2O → NADPH + 2-Oxoglutarate + Ammonia + H+  (cytoplasm)
   Genes: COBRAProtein69 [PROKKA_01509] or COBRAProtein68 [PROKKA_00288]

14. L-Glutamate:ammonia ligase (ADP-forming), EC 6.3.1.2
   ATP + L-Glutamate + Ammonia → Orthophosphate + L-Glutamine + ADP  (cytoplasm)
   Genes: COBRAProtein85 [PROKKA_02198] or COBRAProtein86 [PROKKA_02507]

15. L-glutamine amidohydrolase, EC 3.5.1.2, 3.5.1.38
   L-Glutamine + H2O → L-Glutamate + Ammonia  (cytoplasm)
   Genes: COBRAProtein87 [PROKKA_00117] or COBRAProtein88 [PROKKA_00973]

16. Aacetyl-CoA:L-glutamate N-acetyltransferase, EC 2.3.1.1
   Acetyl-CoA + L-Glutamate → N-Acetyl-L-glutamate + CoA  (cytoplasm)
   Genes: COBRAProtein91 [PROKKA_00486] or COBRAProtein92 [PROKKA_01113]

17. N2-Acetyl-L-ornithine:L-glutamate N-acetyltransferase, EC 2.3.1.35
   L-Glutamate + N-Acetylornithine ⇌ L-Ornithine + N-Acetyl-L-glutamate  (cytoplasm)
   Genes: COBRAProtein91 [PROKKA_00486]

18. Carbamoyl-phosphate:L-ornithine carbamoyltransferase, EC 2.1.3.3
   L-Ornithine + Carbamoyl phosphate ⇌ Orthophosphate + L-Citrulline  (cytoplasm)
   Genes: COBRAProtein323 [PROKKA_02643]

19. L-Citrulline:L-aspartate ligase (AMP-forming), EC 6.3.4.5
   ATP + L-Aspartate + L-Citrulline → N-(L-Arginino)succinate + AMP + Diphosphate  (cytoplasm)
   Genes: COBRAProtein386 [PROKKA_00037]

20. 2-(Nomega-L-arginino)succinate arginine-lyase (fumarate-forming), EC 4.3.2.1
   N-(L-Arginino)succinate → Fumarate + L-Arginine  (cytoplasm)
   Genes: COBRAProtein267 [PROKKA_00866]

21. succinyl-CoA:L-arginine N2-succinyltransferase, EC 2.3.1.109
   L-Arginine + Succinyl-CoA → N2-Succinyl-L-arginine + CoA  (cytoplasm)
   Genes: COBRAProtein213 [PROKKA_01511] or (COBRAProtein214 [PROKKA_03315] and COBRAProtein215 [PROKKA_03316])

22. N2-succinyl-L-arginine iminohydrolase (decarboxylating), EC 3.5.3.23
   N2-Succinyl-L-arginine + 2 H2O → 2 Ammonia + N2-Succinyl-L-ornithine + CO2  (cytoplasm)
   Genes: COBRAProtein589 [PROKKA_01513]

23. Ornithine aminotransferase
   L-Ornithine + 2-Oxovaleric acid ⇌ L-Glutamate 5-semialdehyde + L-Leucine  (cytoplasm)
   Genes: COBRAProtein593 [PROKKA_03314] or COBRAProtein592 [PROKKA_01510] or COBRAProtein441 [PROKKA_02693]

24. L-Glutamate gamma-semialdehyde:NAD+ oxidoreductase, EC 1.2.1.88
   L-Glutamate 5-semialdehyde + NAD+ + H2O → NADH + L-Glutamate + H+  (cytoplasm)
   Genes: COBRAProtein84 [PROKKA_03312]

25. N2-Acetyl-L-ornithine:2-oxoglutarate aminotransferase, EC 2.6.1.11
   L-Glutamate + N-Acetyl-L-glutamate 5-semialdehyde → 2-Oxoglutarate + N-Acetylornithine  (cytoplasm)
   Genes: COBRAProtein441 [PROKKA_02693]

26. Dehydration of L-glutamate 5-semialdehyde
   L-Glutamate 5-semialdehyde ⇌ (S)-1-Pyrroline-5-carboxylate + H2O  (cytoplasm)

27. (S)-1-pyrroline-5-carboxylate:NAD+ oxidoreductase, EC 1.2.1.88
   NAD+ + (S)-1-Pyrroline-5-carboxylate + 2 H2O → NADH + L-Glutamate + H+  (cytoplasm)
   Genes: COBRAProtein184 [PROKKA_03130]

28. (S)-1-pyrroline-5-carboxylate:NADP+ oxidoreductase, EC 1.2.1.88
   NADP+ + (S)-1-Pyrroline-5-carboxylate + 2 H2O → NADPH + L-Glutamate + H+  (cytoplasm)
   Genes: COBRAProtein184 [PROKKA_03130]

29. L-Proline:NAD+ 5-oxidoreductase, EC 1.5.1.2
   NADH + (S)-1-Pyrroline-5-carboxylate + H+ → L-Proline + NAD+  (cytoplasm)
   Genes: COBRAProtein293 [PROKKA_03490] or COBRAProtein292 [PROKKA_00532]

30. proline racemase, EC 5.1.1.4
   L-Proline ⇌ D-Proline  (cytoplasm)
   Genes: COBRAProtein294 [PROKKA_03656]

31. L-proline:(acceptor) oxidoreductase, EC 1.5.-.-
   L-Proline + FAD → (S)-1-Pyrroline-5-carboxylate + FADH2  (cytoplasm)
   Genes: COBRAProtein184 [PROKKA_03130]

32. L-Proline:NADP+ 5-oxidoreductase, EC 1.5.1.2
   NADPH + (S)-1-Pyrroline-5-carboxylate + H+ → NADP+ + L-Proline  (cytoplasm)
   Genes: COBRAProtein293 [PROKKA_03490] or COBRAProtein292 [PROKKA_00532]

33. ATP:N-acetyl-L-glutamate 5-phosphotransferase, EC 2.7.2.8
   N-Acetyl-L-glutamate + ATP → N-Acetyl-L-glutamate 5-phosphate + ADP  (cytoplasm)
   Genes: COBRAProtein471 [PROKKA_00115]

34. N-acetyl-L-glutamate-5-semialdehyde:NADP+ 5-oxidoreductase (phosphrylating), EC 1.2.1.38
   NADPH + N-Acetyl-L-glutamate 5-phosphate + H2O → Orthophosphate + NADP+ + N-Acetyl-L-glutamate 5-semialdehyde  (cytoplasm)
   Genes: COBRAProtein541 [PROKKA_02720]

35. N-succinyl-L-glutamate 5-semialdehyde:NAD+ oxidoreductase, EC 1.2.1.71
   N-Succinyl-L-glutamate 5-semialdehyde + NAD+ + H2O → NADH + N-Succinyl-L-glutamate + H+  (cytoplasm)
   Genes: COBRAProtein649 [PROKKA_01512]

36. N-succinyl-L-glutamate amidohydrolase, EC 3.5.1.96
   N-Succinyl-L-glutamate + H2O → Succinate + L-Glutamate  (cytoplasm)
   Genes: COBRAProtein127 [PROKKA_01514]

37. 4-hydroxy-2-oxoglutarate glyoxylate-lyase (pyruvate-forming), EC 4.1.3.16
   (4R)-4-Hydroxy-2-oxoglutarate ⇌ Pyruvate + Glyoxylate  (cytoplasm)
   Genes: COBRAProtein138 [PROKKA_00632]

38. L-1-pyrroline-3-hydroxy-5-carboxylate:NADP+ oxidoreductase, EC 1.2.1.88
   NADP+ + L-1-Pyrroline-3-hydroxy-5-carboxylate + H2O → NADPH + L-erythro-4-Hydroxyglutamate + H+  (cytoplasm)
   Genes: COBRAProtein184 [PROKKA_03130]

39. trans-4-Hydroxy-L-proline:NADP+ 5-oxidoreductase, EC 1.5.1.2
   NADP+ + Hydroxyproline → NADPH + L-1-Pyrroline-3-hydroxy-5-carboxylate + H+  (cytoplasm)
   Genes: COBRAProtein293 [PROKKA_03490] or COBRAProtein292 [PROKKA_00532]

40. gamma-L-Glutamylputrescine + H2O + Oxygen REVERSIBLE_RXN_SIGN gamma-Glutamyl-gamma-aminobutyraldehyde + Ammonia + Hydrogen peroxide gamma-L-Glutamylputrescine + H2O + Oxygen, EC 1.4.3.-
   Oxygen + H2O + gamma-L-Glutamylputrescine ⇌ Hydrogen peroxide + Ammonia + gamma-Glutamyl-gamma-aminobutyraldehyde  (cytoplasm)
   Genes: COBRAProtein721 [PROKKA_03307]

41. Acetyl-CoA:putrescine N-acetyltransferase, EC 2.3.1.57
   Putrescine + Acetyl-CoA → CoA + N-Acetylputrescine  (cytoplasm)

42. N-Acetylputrescine:oxygen oxidoreductase(deaminating)(flavin-containing), EC 1.4.3.4
   Oxygen + H2O + N-Acetylputrescine → Hydrogen peroxide + N4-Acetylaminobutanal + Ammonia  (cytoplasm)

43. N4-Acetylaminobutanal:NAD+ oxidoreductase, EC 1.2.1.3
   N4-Acetylaminobutanal + NAD+ + H2O ⇌ NADH + 4-Acetamidobutanoate + H+  (cytoplasm)
   Genes: COBRAProtein186 [PROKKA_02119] or COBRAProtein187 [PROKKA_02541] or COBRAProtein188 [PROKKA_03701] or COBRAProtein185 [PROKKA_00219]

44. 4-Acetamidobutyrate deacetylase, EC 3.5.1.63
   4-Acetamidobutanoate + H2O → 4-Aminobutanoate + Acetate  (cytoplasm)

Subsystem: Arginine and proline metabolism